Pathway: Sulfur relay system - Halobacterium sp. GSL-19
KEGG pathway hags04122
Organism: Halobacterium sp. GSL-19 (Prokaryotes > Archaea > Methanobacteriota > Halobacterium)
Genes are placed on KEGG's reference pathway by orthology. The organism may not use every step.
Class: Genetic Information Processing > Folding, sorting and degradation

## Interactions and regulation (reference wiring, genes placed by orthology)
- Key: -> activation, -| inhibition, => induced expression, =| repressed expression, --- binding, -+- dissociation, ..> indirect effect, -/- lost interaction, ... state change.
- JT689_08780 [moaD] -> JT689_01785 [MOCS2B]

## Genes
- JT689_11115: sulfurtransferase [K01011; EC 2.8.1.1, 2.8.1.2]
- JT689_11120: sulfurtransferase [K01011; EC 2.8.1.1, 2.8.1.2]
- JT689_01785: molybdopterin synthase [K03635; EC 2.8.1.12]
- moaA (JT689_01795): GTP 3',8-cyclase MoaA [K03639; EC 4.1.99.22]
- JT689_08780: MoaD/ThiS family protein [K03636]
- moaC (JT689_06530): cyclic pyranopterin monophosphate synthase MoaC [K03637; EC 4.6.1.17]
- JT689_08680: molybdenum cofactor biosynthesis protein MoaB [K03638; EC 2.7.7.75]
- JT689_06620: tRNA sulfurtransferase [K03151; EC 2.8.1.4]
- JT689_10545: MoaD/ThiS family protein [K03154]
